1114 (emmaatlls/git_repository_emma): Cofactor and Prosthetic Group Metabolism
Organism: an organism or community that the file does not name
9 reactions and 7 genes.
The model file names no subsystems; reactions are grouped by the subsystem or pathway that their identifiers have in BiGG, VMH, KEGG or MetaCyc, so a group may be only a fragment of its pathway.

reaction | equation | compartment | EC | gene rule | PMID
LIPATPT_2: Lipoate-ATP adenylate transferase | ATP + H+ + Lipoate => Lipoyl-AMP + Diphosphate | cytosol | - | OCMEHE_01215 | -
NP1_1: Nucleotide phosphatase | Nicotinate D-ribonucleoside + Phosphate <=> Nicotinate + Alpha-D-Ribose 1-phosphate + H+ | cytosol | - | - | -
SMIA1: Staphyloferrin A Mediated Iron Acquisition | Fe2+ + Staphyloferrin A <=> Iron bound extracellular staphyloferrin A | extracellular space | - | OCMEHE_00146 | -
SMIB1: Staphyloferrin B Mediated Iron Acquisition | Fe2+ + Staphyloferrin B <=> Iron bound extracellular staphyloferrin B | extracellular space | - | OCMEHE_00146 | -
THIORDXi: Hydrogen peroxide reductase (thioredoxin) | Hydrogen peroxide + Reduced thioredoxin => 2 H2O + Oxidized thioredoxin | cytosol | 1.11.1.15, 1.11.1.16 | OCMEHE_01010 or OCMEHE_01784 or OCMEHE_02648 or (OCMEHE_01010 and OCMEHE_01784) | -
TMDPK_1: Thiamine diphosphokinase | ATP + Thiamin => AMP + Thiamine diphosphate + H+ | cytosol | - | - | -
GCCa_1: Glycine-cleavage complex | GcvH N6-(lipoyl)lysine + Glycine + H+ => CO2 + S-Aminomethyldihydrolipoylprotein (gcvH) | cytosol | - | OCMEHE_00215 | -
GCCb_1: Glycine cleavage complex | S-Aminomethyldihydrolipoylprotein (gcvH) + 5,6,7,8-Tetrahydrofolate => Dihydrolipolprotein (gcvH) + 5,10-Methylenetetrahydrofolate + Ammonium | cytosol | - | OCMEHE_00215 | -
GCCc_1: Glycine-cleavage complex | Dihydrolipolprotein (gcvH) + NAD+ <=> GcvH N6-(lipoyl)lysine + H+ + NADH | cytosol | - | OCMEHE_00024 and OCMEHE_00215 | -

Genes: OCMEHE_00215, OCMEHE_00024, OCMEHE_01215, OCMEHE_00146, OCMEHE_01010, OCMEHE_01784, OCMEHE_02648